NAD Metabolism in Pseudoflavonifractor capillosus ATCC 29799
Subsystem of Pseudoflavonifractor capillosus strain ATCC 29799 (cgj-tang/MAMBO_MCMC_run), a genome-scale metabolic model of Pseudoflavonifractor capillosus ATCC 29799. It holds 4 reactions and 6 genes.
The model file names no subsystems; reactions are grouped by the subsystem or pathway that their identifiers have in BiGG, VMH, KEGG or MetaCyc, so a group may be only a fragment of its pathway.

1. NAD synthase (glutamine-hydrolysing), EC 6.3.5.1
   ATP + Deamino-NAD+ + L-glutamine + H2O → AMP + L-glutamate(1-) + H+ + NAD+ + Diphosphate  (cytosol)
   Genes: 0000000.0.peg.100 [g415]

2. Nicotinate D-ribonucleotide phosphohydrolase, EC 3.1.3.5
   H2O + Nicotinate D-ribonucleotide → Nicotinate D-ribonucleoside + phosphate  (cytosol)
   Genes: (0000000.0.peg.1351 [g423] and 0000000.0.peg.453 [g424]) or 0000000.0.peg.2138 [g2]

3. nucleotide phosphatase, EC 2.4.2.1
   H+ + Nicotinate + alpha-D-Ribose 1-phosphate ⇌ Nicotinate D-ribonucleoside + phosphate  (cytosol)
   Genes: 0000000.0.peg.1168 [g215] or 0000000.0.peg.2135 [g216]

4. purine-nucleoside phosphorylase, EC 3.4.2.1
   phosphate + N-Ribosylnicotinamide ⇌ H+ + Nicotinamide + alpha-D-Ribose 1-phosphate  (cytosol)
   Genes: 0000000.0.peg.1168 [g215] or 0000000.0.peg.2135 [g216]